Pathway: Nucleotide metabolism - Candidatus Methylospira mobilis
KEGG pathway mmob01232
Organism: Candidatus Methylospira mobilis (Prokaryotes > Bacteria > other Gammaproteobacteria > Methylospira)
Derived from the reference map by orthology, which does not show that the pathway is active here.
Class: Pathway map

Deoxyribonucleotide biosynthesis, ADP/GDP/CDP/UDP => dATP/dGTP/dCTP/dUTP (module M00053, complete in this genome):
Step 1: ADP => dADP. dADP + Thioredoxin disulfide + H2O <=> Thioredoxin + ADP (R02017, EC 1.17.4.1). Catalysed by ribonucleoside-diphosphate reductase alpha chain: F6R98_08305; ribonucleoside-diphosphate reductase beta chain: F6R98_08320.
Step 2: dADP <=> dATP. ATP + dADP <=> ADP + dATP (R01137, EC 2.7.4.6). Catalysed by nucleoside-diphosphate kinase: F6R98_16970.
Step 3: New starting compound: GDP => dGDP. dGDP + Thioredoxin disulfide + H2O <=> GDP + Thioredoxin (R02019, EC 1.17.4.1). Catalysed by ribonucleoside-diphosphate reductase alpha chain: F6R98_08305; ribonucleoside-diphosphate reductase beta chain: F6R98_08320.
Step 4: dGDP <=> dGTP. ATP + dGDP <=> ADP + dGTP (R01857, EC 2.7.4.6). Catalysed by nucleoside-diphosphate kinase: F6R98_16970.
Step 5: New starting compound: CDP => dCDP. dCDP + Thioredoxin disulfide + H2O <=> Thioredoxin + CDP (R02024, EC 1.17.4.1). Catalysed by ribonucleoside-diphosphate reductase alpha chain: F6R98_08305; ribonucleoside-diphosphate reductase beta chain: F6R98_08320.
Step 6: dCDP <=> dCTP. ATP + dCDP <=> ADP + dCTP (R02326, EC 2.7.4.6). Catalysed by nucleoside-diphosphate kinase: F6R98_16970.
Step 7: New starting compound: UDP <=> dUDP. dUDP + Thioredoxin disulfide + H2O <=> Thioredoxin + UDP (R02018, EC 1.17.4.1). Catalysed by ribonucleoside-diphosphate reductase alpha chain: F6R98_08305; ribonucleoside-diphosphate reductase beta chain: F6R98_08320.
Step 8: dUDP <=> dUTP. ATP + dUDP <=> ADP + dUTP (R02331, EC 2.7.4.6). Catalysed by nucleoside-diphosphate kinase: F6R98_16970.

Pyrimidine deoxyribonucleotide biosynthesis, UDP => dTTP (module M00938, complete in this genome):
Step 1: UDP <=> dUDP. Reaction R02018 (F6R98_08305, F6R98_08320), as in step 7 of module M00053.
Step 2: dUDP <=> dUTP. Reaction R02331 (F6R98_16970), as in step 8 of module M00053.
Step 3: dUTP => dUMP. dUTP + H2O <=> dUMP + Diphosphate (R02100, EC 3.6.1.23). Catalysed by dUTP diphosphatase: F6R98_15420.
Step 4: dUMP => dTMP. dUMP + 5,10-Methylenetetrahydrofolate <=> Dihydrofolate + dTMP (R02101, EC 2.1.1.45). Catalysed by thymidylate synthase: thyA (F6R98_05320).
Step 5: dTMP => dTDP. ATP + dTMP <=> ADP + dTDP (R02094, EC 2.7.4.9). Catalysed by dTMP kinase: F6R98_14075.
Step 6: dTDP <=> dTTP. ATP + dTDP <=> ADP + dTTP (R02093, EC 2.7.4.6). Catalysed by nucleoside-diphosphate kinase: F6R98_16970.

Guanine ribonucleotide biosynthesis, IMP => GDP,GTP (module M00050, complete in this genome):
Step 1: IMP => Xanthosine 5'-phosphate. IMP + NAD+ + H2O <=> Xanthosine 5'-phosphate + NADH + H+ (R01130, EC 1.1.1.205). Catalysed by IMP dehydrogenase: guaB (F6R98_00660).
Step 2: Xanthosine 5'-phosphate => GMP. ATP + Xanthosine 5'-phosphate + Ammonia <=> AMP + Diphosphate + GMP (R01230, EC 6.3.5.2). Catalysed by GMP synthase (glutamine-hydrolysing): guaA (F6R98_00655), F6R98_02650. Alternatively: ATP + Xanthosine 5'-phosphate + L-Glutamine + H2O <=> AMP + Diphosphate + GMP + L-Glutamate (R01231, EC 6.3.5.2). Catalysed by GMP synthase (glutamine-hydrolysing): guaA, F6R98_02650.
Step 3: GMP <=> GDP. ATP + GMP <=> ADP + GDP (R00332, EC 2.7.4.8). Catalysed by guanylate kinase: F6R98_00925.
Step 4: GDP <=> GTP. ATP + GDP <=> ADP + GTP (R00330, EC 2.7.4.6). Catalysed by nucleoside-diphosphate kinase: F6R98_16970.

Pyrimidine ribonucleotide biosynthesis, UMP => UDP/UTP,CDP/CTP (module M00052, complete in this genome):
Step 1: UMP <=> UDP. ATP + UMP <=> ADP + UDP (R00158, EC 2.7.4.22). Catalysed by uridylate kinase: F6R98_04420.
Step 2: UDP <=> UTP. ATP + UDP <=> ADP + UTP (R00156, EC 2.7.4.6). Catalysed by nucleoside-diphosphate kinase: F6R98_16970.
Step 3: UTP => CTP. ATP + UTP + Ammonia <=> ADP + Orthophosphate + CTP (R00571, EC 6.3.4.2). Catalysed by CTP synthase: F6R98_16540. Alternatively: ATP + UTP + L-Glutamine + H2O <=> ADP + Orthophosphate + CTP + L-Glutamate (R00573, EC 6.3.4.2). Catalysed by CTP synthase: F6R98_16540.
Step 4: CTP <=> CDP. ATP + CDP <=> ADP + CTP (R00570, EC 2.7.4.6). Catalysed by nucleoside-diphosphate kinase: F6R98_16970.

Adenine ribonucleotide biosynthesis, IMP => ADP,ATP (module M00049, complete in this genome):
Step 1: IMP => N6-(1,2-Dicarboxyethyl)-AMP. GTP + IMP + L-Aspartate <=> GDP + Orthophosphate + N6-(1,2-Dicarboxyethyl)-AMP (R01135, EC 6.3.4.4). Catalysed by adenylosuccinate synthase: F6R98_10060.
Step 2: N6-(1,2-Dicarboxyethyl)-AMP => AMP. N6-(1,2-Dicarboxyethyl)-AMP <=> Fumarate + AMP (R01083, EC 4.3.2.2). Catalysed by adenylosuccinate lyase: purB (F6R98_00715).
Step 3: AMP <=> ADP. ATP + AMP <=> 2 ADP (R00127, EC 2.7.4.3). Catalysed by adenylate kinase: F6R98_12415.
Step 4: ADP <=> ATP. ATP + NDP <=> ADP + Nucleoside triphosphate (R00331, EC 2.7.4.6). Catalysed by nucleoside-diphosphate kinase: F6R98_16970.

Adenine ribonucleotide degradation, AMP => Urate (module M00958, partly present):
Step 1: AMP => IMP. Reaction R00181. No gene is listed for this step.
Step 2: IMP => Inosine. IMP + H2O <=> Inosine + Orthophosphate (R01126, EC 3.1.3.5, 3.1.3.-). Catalysed by 5'-nucleotidase: F6R98_16405; 5'/3'-nucleotidase: surE (F6R98_10015); GMP/IMP 5'-nucleotidase: F6R98_07775.
Step 3: From the substrate of step 1: AMP => Adenosine. AMP + H2O <=> Adenosine + Orthophosphate (R00183, EC 3.1.3.5). Catalysed by 5'-nucleotidase: F6R98_16405; 5'/3'-nucleotidase: surE.
Step 4: Adenosine => Inosine. Adenosine + H2O <=> Inosine + Ammonia (R01560, EC 3.5.4.4). Catalysed by purine-nucleoside/S-methyl-5'-thioadenosine phosphorylase / adenosine deaminase: pgeF (F6R98_17310).
Step 5: Inosine <=> Hypoxanthine. Inosine + Orthophosphate <=> Hypoxanthine + alpha-D-Ribose 1-phosphate (R01863, EC 2.4.2.1). Catalysed by purine-nucleoside/S-methyl-5'-thioadenosine phosphorylase / adenosine deaminase: pgeF.
Step 6: Hypoxanthine => Xanthine. Reaction R01768 or R01769. No gene is listed for this step.
Step 7: Xanthine => Urate. Reaction R02103 or R02107. No gene is listed for this step.

Guanine ribonucleotide degradation, GMP => Urate (module M00959, partly present):
Step 1: GMP => Guanosine. GMP + H2O <=> Guanosine + Orthophosphate (R01227, EC 3.1.3.5, 3.1.3.-). Catalysed by 5'-nucleotidase: F6R98_16405; 5'/3'-nucleotidase: surE; GMP/IMP 5'-nucleotidase: F6R98_07775.
Step 2: Guanosine <=> Guanine. Guanosine + Orthophosphate <=> Guanine + alpha-D-Ribose 1-phosphate (R02147, EC 2.4.2.1). Catalysed by purine-nucleoside/S-methyl-5'-thioadenosine phosphorylase / adenosine deaminase: pgeF.
Step 3: Guanine => Xanthine. Guanine + H2O <=> Xanthine + Ammonia (R01676, EC 3.5.4.3). Catalysed by guanine deaminase: F6R98_10795.
Step 4: Xanthine => Urate. Reaction R02103 or R02107. No gene is listed for this step.

Further reactions:
Adenine <=> AMP. AMP + Diphosphate <=> Adenine + 5-Phospho-alpha-D-ribose 1-diphosphate (R00190, EC 2.4.2.7). Catalysed by adenine phosphoribosyltransferase: F6R98_17240.
Hypoxanthine => IMP. IMP + Diphosphate <=> Hypoxanthine + 5-Phospho-alpha-D-ribose 1-diphosphate (R01132, EC 2.4.2.8). Catalysed by hypoxanthine phosphoribosyltransferase: F6R98_13910.
dGMP => Deoxyguanosine. dGMP + H2O <=> Deoxyguanosine + Orthophosphate (R01968, EC 3.1.3.5, 3.1.3.89). Catalysed by 5'-nucleotidase: F6R98_16405; 5'/3'-nucleotidase: surE; 5'-deoxynucleotidase: F6R98_19410.
Guanine => GMP. GMP + Diphosphate <=> Guanine + 5-Phospho-alpha-D-ribose 1-diphosphate (R01229, EC 2.4.2.8). Catalysed by hypoxanthine phosphoribosyltransferase: F6R98_13910.
dGMP <=> dGDP. ATP + dGMP <=> ADP + dGDP (R02090, EC 2.7.4.8). Catalysed by guanylate kinase: F6R98_00925.
Uracil => UMP. UMP + Diphosphate <=> Uracil + 5-Phospho-alpha-D-ribose 1-diphosphate (R00966, EC 2.4.2.9). Catalysed by pyrimidine operon attenuation protein / uracil phosphoribosyltransferase: pyrR (F6R98_06745).
UMP => Uridine. UMP + H2O <=> Uridine + Orthophosphate (R00963, EC 3.1.3.5). Catalysed by 5'-nucleotidase: F6R98_16405; 5'/3'-nucleotidase: surE.
CMP => Cytidine. CMP + H2O <=> Cytidine + Orthophosphate (R00511, EC 3.1.3.5). Catalysed by 5'-nucleotidase: F6R98_16405; 5'/3'-nucleotidase: surE.
CMP <=> CDP. ATP + CMP <=> ADP + CDP (R00512, EC 2.7.4.25). Catalysed by CMP/dCMP kinase: F6R98_08070.
dUMP => dUDP. ATP + dUMP <=> ADP + dUDP (R02098, EC 2.7.4.9). Catalysed by dTMP kinase: F6R98_14075.
dUMP => Deoxyuridine. dUMP + H2O <=> Deoxyuridine + Orthophosphate (R02102, EC 3.1.3.5, 3.1.3.89). Catalysed by 5'-nucleotidase: F6R98_16405; 5'/3'-nucleotidase: surE; 5'-deoxynucleotidase: F6R98_19410.
dCMP => Deoxycytidine. dCMP + H2O <=> Deoxycytidine + Orthophosphate (R01664, EC 3.1.3.5, 3.1.3.89). Catalysed by 5'-nucleotidase: F6R98_16405; 5'/3'-nucleotidase: surE; 5'-deoxynucleotidase: F6R98_19410.
dCMP <=> dCDP. ATP + dCMP <=> ADP + dCDP (R01665, EC 2.7.4.25). Catalysed by CMP/dCMP kinase: F6R98_08070.
dCTP => dUTP. dCTP + H2O <=> dUTP + Ammonia (R02325, EC 3.5.4.13). Catalysed by dCTP deaminase: F6R98_14750.
dTMP => Thymidine. dTMP + H2O <=> Thymidine + Orthophosphate (R01569, EC 3.1.3.5, 3.1.3.89). Catalysed by 5'-nucleotidase: F6R98_16405; 5'/3'-nucleotidase: surE; 5'-deoxynucleotidase: F6R98_19410.
dTTP => dTMP. dTTP + H2O <=> dTMP + Diphosphate (R11323, EC 3.6.1.9, 3.6.1.-). Catalysed by nucleoside triphosphate diphosphatase: F6R98_12095, mazG (F6R98_20205); nucleoside triphosphate pyrophosphatase: F6R98_08515.
Adenosine <=> AMP. ATP + Adenosine <=> ADP + AMP (R00185, EC 2.7.1.20). Catalysed by adenosine kinase: F6R98_20210.
Adenosine <=> Adenine. Adenosine + Orthophosphate <=> Adenine + alpha-D-Ribose 1-phosphate (R01561, EC 2.4.2.1). Catalysed by purine-nucleoside/S-methyl-5'-thioadenosine phosphorylase / adenosine deaminase: pgeF.
Xanthine => Xanthosine 5'-phosphate. Xanthosine 5'-phosphate + Diphosphate <=> Xanthine + 5-Phospho-alpha-D-ribose 1-diphosphate (R02142, EC 2.4.2.8). Catalysed by hypoxanthine phosphoribosyltransferase: F6R98_13910.
Xanthosine 5'-phosphate => Xanthosine. Xanthosine 5'-phosphate + H2O <=> Xanthosine + Orthophosphate (R02719, EC 3.1.3.5). Catalysed by 5'-nucleotidase: F6R98_16405; 5'/3'-nucleotidase: surE.
ATP => AMP. ATP + H2O <=> AMP + Diphosphate (R00087, EC 3.6.1.9). Catalysed by nucleoside triphosphate diphosphatase: F6R98_12095, mazG.
GTP => GMP. GTP + H2O <=> GMP + Diphosphate (R00426, EC 3.6.1.9). Catalysed by nucleoside triphosphate diphosphatase: F6R98_12095, mazG.
UTP => UMP. UTP + H2O <=> UMP + Diphosphate (R00662, EC 3.6.1.9, 3.6.1.-). Catalysed by nucleoside triphosphate diphosphatase: F6R98_12095, mazG; nucleoside triphosphate pyrophosphatase: F6R98_08515.
CTP => CMP. CTP + H2O <=> CMP + Diphosphate (R00515, EC 3.6.1.9, 3.6.1.-). Catalysed by nucleoside triphosphate diphosphatase: F6R98_12095, mazG; nucleoside triphosphate pyrophosphatase: F6R98_08515.
XTP => Xanthosine 5'-phosphate. XTP + H2O <=> Xanthosine 5'-phosphate + Diphosphate (R02720, EC 3.6.1.66). Catalysed by XTP/dITP diphosphohydrolase: rdgB (F6R98_14420).
dIDP <=> dITP. ATP + dIDP <=> ADP + dITP (R03530, EC 2.7.4.6). Catalysed by nucleoside-diphosphate kinase: F6R98_16970.
dITP => 2'-Deoxyinosine 5'-phosphate. dITP + H2O <=> 2'-Deoxyinosine 5'-phosphate + Diphosphate (R03531, EC 3.6.1.66). Catalysed by XTP/dITP diphosphohydrolase: rdgB.
2'-Deoxyinosine 5'-phosphate => Deoxyinosine. 2'-Deoxyinosine 5'-phosphate + H2O <=> Deoxyinosine + Orthophosphate (R12958, EC 3.1.3.5, 3.1.3.89). Catalysed by 5'-nucleotidase: F6R98_16405; 5'/3'-nucleotidase: surE; 5'-deoxynucleotidase: F6R98_19410.
IDP <=> ITP. ATP + IDP <=> ADP + ITP (R00722, EC 2.7.4.6). Catalysed by nucleoside-diphosphate kinase: F6R98_16970.
dAMP <=> dADP. ATP + dAMP <=> ADP + dADP (R01547, EC 2.7.4.3). Catalysed by adenylate kinase: F6R98_12415.
dAMP => Deoxyadenosine. dAMP + H2O <=> Deoxyadenosine + Orthophosphate (R02088, EC 3.1.3.5, 3.1.3.89). Catalysed by 5'-nucleotidase: F6R98_16405; 5'/3'-nucleotidase: surE; 5'-deoxynucleotidase: F6R98_19410.

Modules complete in this genome:
Adenine ribonucleotide biosynthesis, IMP => ADP,ATP (M00049)
Guanine ribonucleotide biosynthesis, IMP => GDP,GTP (M00050)
Pyrimidine ribonucleotide biosynthesis, UMP => UDP/UTP,CDP/CTP (M00052)
Deoxyribonucleotide biosynthesis, ADP/GDP/CDP/UDP => dATP/dGTP/dCTP/dUTP (M00053)
Pyrimidine deoxyribonucleotide biosynthesis, UDP => dTTP (M00938)
